Generated from BioCyc Pathway/Genome Database (bernardnguyen/RetSynth): PWY-6906, PWY-5514, UDPNACETYLGALSYN-PWY, PWY-6981
Organism: an organism or community that the file does not name
3 reactions and 4 genes.

reaction | equation | compartment | EC | gene rule | PMID
PHOSACETYLGLUCOSAMINEMUT-RXN-CPD-16167//N-ACETYL-D-GLUCOSAMINE-1-P.38. | N-acetyl-beta-D-glucosamine 6-phosphate <-> N-acetyl-alpha-D-glucosamine 1-phosphate | CCO-CYTOSOL | 5.4.2.3 | (G-14919) or (G-10032) or (HS00347) or (YEL058W) | -
PHOSACETYLGLUCOSAMINEMUT-RXN-CPD-16168//N-ACETYL-D-GLUCOSAMINE-1-P.38. | N-acetyl-alpha-D-glucosamine 6-phosphate <-> N-acetyl-alpha-D-glucosamine 1-phosphate | CCO-CYTOSOL | 5.4.2.3 | (G-14919) or (G-10032) or (HS00347) or (YEL058W) | -
PHOSACETYLGLUCOSAMINEMUT-RXN: N-Acetyl-D-glucosamine 1-phosphate 1,6-phosphomutase | N-acetyl-D-glucosamine 6-phosphate <-> N-acetyl-alpha-D-glucosamine 1-phosphate | CCO-CYTOSOL | 5.4.2.3 | (G-14919) or (G-10032) or (HS00347) or (YEL058W) | -

Genes: G-14919, G-10032, HS00347, YEL058W